# Carbon metabolism - Saccharopolyspora sp. ASAGF58
KEGG pathway sacg01200
Organism: Saccharopolyspora sp. ASAGF58 (Prokaryotes > Bacteria > Actinomycetota > Saccharopolyspora)
Derived from the reference map by orthology, which does not show that the pathway is active here.
Class: Pathway map

Carbon metabolism is the most basic aspect of life. This map presents an overall view of central carbon metabolism, where the number of carbons is shown for each compound denoted by a circle, excluding a cofactor (CoA, CoM, THF, or THMPT) that is replaced by an asterisk. The map contains carbon utilization pathways of glycolysis (map00010), pentose phosphate pathway (map00030), and citrate cycle (map00020), and six known carbon fixation pathways (map00710 and map00720) as well as some pathways of methane metabolism (map00680). The six carbon fixation pathways are: (1) reductive pentose phosphate cycle (Calvin cycle) in plants and cyanobacteria that perform oxygenic photosynthesis, (2) reductive citrate cycle in photosynthetic green sulfur bacteria and some chemolithoautotrophs, (3) 3-hydroxypropionate bi-cycle in photosynthetic green nonsulfur bacteria, two variants of 4-hydroxybutyrate pathways in Crenarchaeota called (4) hydroxypropionate-hydroxybutyrate cycle and (5) dicarboxylate-hydroxybutyrate cycle, and (6) reductive acetyl-CoA pathway in methanogenic bacteria.

## Pentose phosphate pathway (Pentose phosphate cycle) (module M00004, complete in this genome)
1. beta-D-Glucose 6-phosphate => D-Glucono-1,5-lactone 6-phosphate. beta-D-Glucose 6-phosphate + NADP+ <=> D-Glucono-1,5-lactone 6-phosphate + NADPH + H+ (R02736, EC 1.1.1.363, 1.1.1.49). Catalysed by glucose-6-phosphate 1-dehydrogenase: FDZ84_02340, zwf (FDZ84_25050). Alternatively: beta-D-Glucose 6-phosphate + NAD+ <=> D-Glucono-1,5-lactone 6-phosphate + NADH + H+ (R10907, EC 1.1.1.363). Catalysed by glucose-6-phosphate 1-dehydrogenase: FDZ84_02340, zwf.
2. D-Glucono-1,5-lactone 6-phosphate => 6-Phospho-D-gluconate. D-Glucono-1,5-lactone 6-phosphate + H2O <=> 6-Phospho-D-gluconate (R02035, EC 3.1.1.31). Catalysed by 6-phosphogluconolactonase: pgl (FDZ84_02350); 6-phosphogluconolactonase: FDZ84_21650.
3. 6-Phospho-D-gluconate => D-Ribulose 5-phosphate. 6-Phospho-D-gluconate + NADP+ <=> D-Ribulose 5-phosphate + CO2 + NADPH + H+ (R01528, EC 1.1.1.44). Catalysed by 6-phosphogluconate dehydrogenase: gnd (FDZ84_11925), gnd (FDZ84_25045), gndA (FDZ84_32735). Alternatively: 6-Phospho-D-gluconate + NAD+ <=> D-Ribulose 5-phosphate + CO2 + NADH + H+ (R10221, EC 1.1.1.343). Catalysed by 6-phosphogluconate dehydrogenase: gnd, gndA.
4. D-Ribulose 5-phosphate <=> D-Xylulose 5-phosphate (R01529, EC 5.1.3.1). Catalysed by ribulose-phosphate 3-epimerase: rpe (FDZ84_02505).
5. From the product of step 3: D-Ribulose 5-phosphate <=> D-Ribose 5-phosphate. D-Ribose 5-phosphate <=> D-Ribulose 5-phosphate (R01056, EC 5.3.1.6). Catalysed by ribose 5-phosphate isomerase B: FDZ84_01150, FDZ84_18585.
6. D-Ribose 5-phosphate + D-Xylulose 5-phosphate <=> Sedoheptulose 7-phosphate + D-Glyceraldehyde 3-phosphate. Sedoheptulose 7-phosphate + D-Glyceraldehyde 3-phosphate <=> D-Ribose 5-phosphate + D-Xylulose 5-phosphate (R01641, EC 2.2.1.1). Catalysed by transketolase: FDZ84_00725, FDZ84_02325, tkt (FDZ84_25040).
7. Sedoheptulose 7-phosphate + D-Glyceraldehyde 3-phosphate <=> D-Erythrose 4-phosphate + D-Fructose 6-phosphate (R08575, EC 2.2.1.2). Catalysed by transaldolase: tal (FDZ84_00300), tal (FDZ84_02330).
8. D-Erythrose 4-phosphate + D-Xylulose 5-phosphate <=> D-Fructose 6-phosphate + D-Glyceraldehyde 3-phosphate. D-Fructose 6-phosphate + D-Glyceraldehyde 3-phosphate <=> D-Erythrose 4-phosphate + D-Xylulose 5-phosphate (R01067, EC 2.2.1.1). Catalysed by transketolase: FDZ84_00725, FDZ84_02325, tkt.
9. D-Fructose 6-phosphate <=> alpha-D-Glucose 6-phosphate. alpha-D-Glucose 6-phosphate <=> D-Fructose 6-phosphate (R13199, EC 5.3.1.9). Catalysed by glucose-6-phosphate isomerase: FDZ84_02335.
10. alpha-D-Glucose 6-phosphate <=> beta-D-Glucose 6-phosphate (R02739, EC 5.3.1.9). Catalysed by glucose-6-phosphate isomerase: FDZ84_02335.

## Glycolysis (Embden-Meyerhof pathway), glucose => pyruvate (module M00001, complete in this genome)
1. alpha-D-Glucose => alpha-D-Glucose 6-phosphate. ATP + alpha-D-Glucose <=> ADP + alpha-D-Glucose 6-phosphate (R01786, EC 2.7.1.2). Catalysed by glucokinase: FDZ84_10750, FDZ84_20900. Alternatively: Polyphosphate + alpha-D-Glucose <=> Polyphosphate + alpha-D-Glucose 6-phosphate (R02189, EC 2.7.1.63). Catalysed by polyphosphate glucokinase: FDZ84_21380.
2. alpha-D-Glucose 6-phosphate <=> D-Fructose 6-phosphate. Reaction R13199 (FDZ84_02335), as in step 9 of module M00004.
3. D-Fructose 6-phosphate => D-Fructose 1,6-bisphosphate. ATP + D-Fructose 6-phosphate <=> ADP + D-Fructose 1,6-bisphosphate (R00756, EC 2.7.1.11). Catalysed by ATP-dependent phosphofructokinase / diphosphate-dependent phosphofructokinase: FDZ84_20925.
4. D-Fructose 1,6-bisphosphate <=> Glycerone phosphate + D-Glyceraldehyde 3-phosphate (R01068, EC 4.1.2.13). Catalysed by fructose-bisphosphate aldolase, class II: fbaA (FDZ84_10735).
5. Glycerone phosphate <=> D-Glyceraldehyde 3-phosphate. D-Glyceraldehyde 3-phosphate <=> Glycerone phosphate (R01015, EC 5.3.1.1). Catalysed by triosephosphate isomerase (TIM): FDZ84_02390.
6. D-Glyceraldehyde 3-phosphate <=> 3-Phospho-D-glyceroyl phosphate. D-Glyceraldehyde 3-phosphate + Orthophosphate + NAD+ <=> 3-Phospho-D-glyceroyl phosphate + NADH + H+ (R01061, EC 1.2.1.12). Catalysed by glyceraldehyde 3-phosphate dehydrogenase (phosphorylating): gap (FDZ84_02400).
7. 3-Phospho-D-glyceroyl phosphate <=> 3-Phospho-D-glycerate. ATP + 3-Phospho-D-glycerate <=> ADP + 3-Phospho-D-glyceroyl phosphate (R01512, EC 2.7.2.3). Catalysed by phosphoglycerate kinase: FDZ84_02395.
8. 3-Phospho-D-glycerate <=> 2-Phospho-D-glycerate. 2-Phospho-D-glycerate <=> 3-Phospho-D-glycerate (R01518, EC 5.4.2.11). Catalysed by 2,3-bisphosphoglycerate-dependent phosphoglycerate mutase: FDZ84_09650; 2,3-bisphosphoglycerate-dependent phosphoglycerate mutase: FDZ84_36380.
9. 2-Phospho-D-glycerate <=> Phosphoenolpyruvate. 2-Phospho-D-glycerate <=> Phosphoenolpyruvate + H2O (R00658, EC 4.2.1.11). Catalysed by enolase 1/2/3: FDZ84_15770.
10. Phosphoenolpyruvate => Pyruvate. ATP + Pyruvate <=> ADP + Phosphoenolpyruvate (R00200, EC 2.7.1.40). Catalysed by pyruvate kinase: pyk (FDZ84_03805).

## Citrate cycle (TCA cycle, Krebs cycle) (module M00009, complete in this genome)
1. Acetyl-CoA + Oxaloacetate <=> Citrate. Citrate + CoA <=> Acetyl-CoA + H2O + Oxaloacetate (R00351, EC 2.3.3.1). Catalysed by citrate synthase: FDZ84_14870, FDZ84_14915.
2. Citrate => Isocitrate. Citrate <=> cis-Aconitate + H2O (R01325, EC 4.2.1.3). Catalysed by aconitate hydratase A / 2-methylisocitrate dehydratase: acnA (FDZ84_31880). Then: Isocitrate <=> cis-Aconitate + H2O (R01900, EC 4.2.1.3). Catalysed by aconitate hydratase A / 2-methylisocitrate dehydratase: acnA. Alternatively: Citrate <=> Isocitrate (R01324, EC 4.2.1.3). Catalysed by aconitate hydratase A / 2-methylisocitrate dehydratase: acnA.
3. Isocitrate => 2-Oxoglutarate. Isocitrate + NADP+ <=> Oxalosuccinate + NADPH + H+ (R01899, EC 1.1.1.42). Catalysed by isocitrate dehydrogenase: FDZ84_08075. Then: Oxalosuccinate <=> 2-Oxoglutarate + CO2 (R00268, EC 1.1.1.42). Catalysed by isocitrate dehydrogenase: FDZ84_08075. Alternatively: Isocitrate + NADP+ <=> 2-Oxoglutarate + CO2 + NADPH + H+ (R00267, EC 1.1.1.42). Catalysed by isocitrate dehydrogenase: FDZ84_08075.
4. 2-Oxoglutarate + Enzyme N6-(lipoyl)lysine => [Dihydrolipoyllysine-residue succinyltransferase] S-succinyldihydrolipoyllysine. 2-Oxoglutarate + Thiamin diphosphate <=> 3-Carboxy-1-hydroxypropyl-ThPP + CO2 (R00621, EC 1.2.4.2). Catalysed by multifunctional 2-oxoglutarate metabolism enzyme: FDZ84_06870. Then: 3-Carboxy-1-hydroxypropyl-ThPP + Enzyme N6-(lipoyl)lysine <=> [Dihydrolipoyllysine-residue succinyltransferase] S-succinyldihydrolipoyllysine + Thiamin diphosphate (R03316, EC 1.2.4.2). Catalysed by multifunctional 2-oxoglutarate metabolism enzyme: FDZ84_06870. Alternatively: 2-Oxoglutarate + Enzyme N6-(lipoyl)lysine <=> [Dihydrolipoyllysine-residue succinyltransferase] S-succinyldihydrolipoyllysine + CO2 (R01700, EC 1.2.4.2). Catalysed by multifunctional 2-oxoglutarate metabolism enzyme: FDZ84_06870.
5. [Dihydrolipoyllysine-residue succinyltransferase] S-succinyldihydrolipoyllysine => Succinyl-CoA + Enzyme N6-(dihydrolipoyl)lysine. Succinyl-CoA + Enzyme N6-(dihydrolipoyl)lysine <=> CoA + [Dihydrolipoyllysine-residue succinyltransferase] S-succinyldihydrolipoyllysine (R02570, EC 2.3.1.61). Catalysed by 2-oxoglutarate dehydrogenase E2 component (dihydrolipoamide succinyltransferase): FDZ84_27550; multifunctional 2-oxoglutarate metabolism enzyme: FDZ84_06870.
6. Enzyme N6-(dihydrolipoyl)lysine => Enzyme N6-(lipoyl)lysine. Enzyme N6-(dihydrolipoyl)lysine + NAD+ <=> Enzyme N6-(lipoyl)lysine + NADH + H+ (R07618, EC 1.8.1.4). Catalysed by dihydrolipoyl dehydrogenase: lpdA (FDZ84_01810), lpdA (FDZ84_03670), lpdA (FDZ84_20710).
  Alternative to steps 4-5: 2-Oxoglutarate <=> Succinyl-CoA. 2 Reduced ferredoxin + Succinyl-CoA + CO2 + 2 H+ <=> 2 Oxidized ferredoxin + 2-Oxoglutarate + CoA (R01197, EC 1.2.7.11, 1.2.7.3). Catalysed by 2-oxoglutarate/2-oxoacid ferredoxin oxidoreductase subunit alpha: FDZ84_36350; 2-oxoglutarate/2-oxoacid ferredoxin oxidoreductase subunit beta: FDZ84_36345.
7. Succinyl-CoA <=> Succinate. ATP + Succinate + CoA <=> ADP + Orthophosphate + Succinyl-CoA (R00405, EC 6.2.1.5). Catalysed by succinyl-CoA synthetase alpha subunit: sucD (FDZ84_08205); succinyl-CoA synthetase beta subunit: sucC (FDZ84_08210).
8. Succinate <=> Fumarate. Quinone + Succinate <=> Hydroquinone + Fumarate (R02164, EC 1.3.5.1). Catalysed by succinate dehydrogenase flavoprotein subunit: FDZ84_07895, FDZ84_17590; succinate dehydrogenase iron-sulfur subunit: FDZ84_07900, FDZ84_17595; succinate dehydrogenase cytochrome b subunit: sdhC (FDZ84_07885); succinate dehydrogenase membrane anchor subunit: FDZ84_07890.
9. Fumarate <=> (S)-Malate. (S)-Malate <=> Fumarate + H2O (R01082, EC 4.2.1.2). Catalysed by fumarate hydratase, class I: FDZ84_21275; fumarate hydratase, class II: FDZ84_16525.
10. (S)-Malate <=> Oxaloacetate. (S)-Malate + NAD+ <=> Oxaloacetate + NADH + H+ (R00342, EC 1.1.1.37). Catalysed by malate dehydrogenase: FDZ84_31370.

## Glyoxylate cycle (module M00012, complete in this genome)
1. Acetyl-CoA + Oxaloacetate <=> Citrate. Reaction R00351 (FDZ84_14870, FDZ84_14915), as in step 1 of module M00009.
2. Citrate => cis-Aconitate. Reaction R01325 (acnA), as in step 2 of module M00009.
3. cis-Aconitate => Isocitrate. Reaction R01900 (acnA), as in step 2 of module M00009.
4. Isocitrate => Glyoxylate. Isocitrate <=> Succinate + Glyoxylate (R00479, EC 4.1.3.1). Catalysed by isocitrate/methylisocitrate lyase: aceA (FDZ84_19145).
5. Acetyl-CoA + Glyoxylate <=> (S)-Malate. (S)-Malate + CoA <=> Acetyl-CoA + H2O + Glyoxylate (R00472, EC 2.3.3.9). Catalysed by malate synthase: aceB (FDZ84_08620).
6. (S)-Malate <=> Oxaloacetate. Reaction R00342 (FDZ84_31370), as in step 10 of module M00009.

## Entner-Doudoroff pathway, glucose-6P => glyceraldehyde-3P + pyruvate (module M00008, complete in this genome)
1. beta-D-Glucose 6-phosphate => D-Glucono-1,5-lactone 6-phosphate. Reaction R02736 (FDZ84_02340, zwf), as in step 1 of module M00004.
2. D-Glucono-1,5-lactone 6-phosphate => 6-Phospho-D-gluconate. Reaction R02035 (pgl, FDZ84_21650), as in step 2 of module M00004.
3. 6-Phospho-D-gluconate => 2-Dehydro-3-deoxy-6-phospho-D-gluconate. 6-Phospho-D-gluconate <=> 2-Dehydro-3-deoxy-6-phospho-D-gluconate + H2O (R02036, EC 4.2.1.12). Catalysed by phosphogluconate dehydratase: FDZ84_21095.
4. 2-Dehydro-3-deoxy-6-phospho-D-gluconate <=> D-Glyceraldehyde 3-phosphate + Pyruvate (R05605, EC 4.1.2.14). Catalysed by 2-dehydro-3-deoxyphosphogluconate aldolase / (4S)-4-hydroxy-2-oxoglutarate aldolase: FDZ84_04885, eda (FDZ84_21090), FDZ84_25270.

## Glycine cleavage system (module M00621, complete in this genome)
1. Glycine + Lipoylprotein <=> [Protein]-S8-aminomethyldihydrolipoyllysine + CO2 (R03425, EC 1.4.4.2). Catalysed by glycine cleavage system P protein (glycine dehydrogenase): gcvP (FDZ84_35935).
2. [Protein]-S8-aminomethyldihydrolipoyllysine + Tetrahydrofolate <=> Dihydrolipoylprotein + 5,10-Methylenetetrahydrofolate + Ammonia (R04125, EC 2.1.2.10). Catalysed by glycine cleavage system T protein (aminomethyltransferase): gcvT (FDZ84_03760), FDZ84_30690.
3. Dihydrolipoylprotein => Lipoylprotein. Dihydrolipoylprotein + NAD+ <=> Lipoylprotein + NADH + H+ (R03815, EC 1.8.1.4). Catalysed by dihydrolipoyl dehydrogenase: lpdA.
4. From the substrate of step 2: Glycine + Tetrahydrofolate => Ammonia + 5,10-Methylenetetrahydrofolate. Glycine + Tetrahydrofolate + NAD+ <=> 5,10-Methylenetetrahydrofolate + Ammonia + CO2 + NADH + H+ (R01221, EC 1.4.1.27). Catalysed by glycine cleavage system P protein (glycine dehydrogenase): gcvP; dihydrolipoyl dehydrogenase: lpdA; glycine cleavage system T protein (aminomethyltransferase): gcvT, FDZ84_30690; glycine cleavage system H protein: gcvH (FDZ84_06835), gcvH (FDZ84_35955).

## Serine biosynthesis, glycerate-3P => serine (module M00020, complete in this genome)
1. 3-Phospho-D-glycerate => 3-Phosphonooxypyruvate. 3-Phospho-D-glycerate + NAD+ <=> 3-Phosphonooxypyruvate + NADH + H+ (R01513, EC 1.1.1.95). Catalysed by D-3-phosphoglycerate dehydrogenase / 2-oxoglutarate reductase: FDZ84_01165, FDZ84_05785, FDZ84_27320, FDZ84_30145.
2. 3-Phosphonooxypyruvate => O-Phospho-L-serine. O-Phospho-L-serine + 2-Oxoglutarate <=> 3-Phosphonooxypyruvate + L-Glutamate (R04173, EC 2.6.1.52). Catalysed by phosphoserine aminotransferase: FDZ84_14860.
3. O-Phospho-L-serine => L-Serine. O-Phospho-L-serine + H2O <=> L-Serine + Orthophosphate (R00582, EC 3.1.3.3). Catalysed by phosphoserine phosphatase: serB (FDZ84_17620).

## Propanoyl-CoA metabolism, propanoyl-CoA => succinyl-CoA (module M00741, complete in this genome)
1. Propanoyl-CoA => (S)-Methylmalonyl-CoA. ATP + Propanoyl-CoA + HCO3- <=> ADP + Orthophosphate + (S)-Methylmalonyl-CoA (R01859, EC 6.4.1.3). Catalysed by acetyl-CoA/propionyl-CoA/long-chain acyl-CoA carboxylase, biotin carboxylase, biotin carboxyl carrier protein: FDZ84_00790; acetyl-CoA/propionyl-CoA carboxylase carboxyl transferase subunit: FDZ84_19780; propionyl-CoA/long-chain acyl-CoA carboxylase carboxyl transferase subunit: FDZ84_00800; acyl-CoA carboxylase epsilon subunit: FDZ84_00795.
2. (S)-Methylmalonyl-CoA => (R)-Methylmalonyl-CoA. (R)-Methylmalonyl-CoA <=> (S)-Methylmalonyl-CoA (R02765, EC 5.1.99.1). Catalysed by methylmalonyl-CoA/ethylmalonyl-CoA epimerase: mce (FDZ84_06155).
3. (R)-Methylmalonyl-CoA <=> Succinyl-CoA (R00833, EC 5.4.99.2). Catalysed by methylmalonyl-CoA mutase: scpA (FDZ84_03570).

## Reductive pentose phosphate cycle (Calvin cycle) (module M00165, partly present)
1. CO2 + D-Ribulose 1,5-bisphosphate => 3-Phospho-D-glycerate. Reaction R00024. No gene is listed for this step.
2. 3-Phospho-D-glycerate <=> 3-Phospho-D-glyceroyl phosphate. Reaction R01512 (FDZ84_02395), as in step 7 of module M00001.
3. 3-Phospho-D-glyceroyl phosphate <=> D-Glyceraldehyde 3-phosphate. Reaction R01061 (gap), as in step 6 of module M00001.
4. D-Glyceraldehyde 3-phosphate <=> Glycerone phosphate. Reaction R01015 (FDZ84_02390), as in step 5 of module M00001.
5. D-Glyceraldehyde 3-phosphate + Glycerone phosphate <=> D-Fructose 1,6-bisphosphate. Reaction R01068 (fbaA), as in step 4 of module M00001.
6. D-Fructose 1,6-bisphosphate => D-Fructose 6-phosphate. D-Fructose 1,6-bisphosphate + H2O <=> D-Fructose 6-phosphate + Orthophosphate (R00762, EC 3.1.3.11). Catalysed by fructose-1,6-bisphosphatase II: glpX (FDZ84_16540).
7. D-Fructose 6-phosphate + D-Glyceraldehyde 3-phosphate <=> D-Erythrose 4-phosphate + D-Xylulose 5-phosphate. Reaction R01067 (FDZ84_00725, FDZ84_02325, tkt), as in step 8 of module M00004.
8. D-Erythrose 4-phosphate + Glycerone phosphate => Sedoheptulose 1,7-bisphosphate. Sedoheptulose 1,7-bisphosphate <=> Glycerone phosphate + D-Erythrose 4-phosphate (R01829, EC 4.1.2.13). Catalysed by fructose-bisphosphate aldolase, class II: fbaA.
9. From the product of step 7: D-Erythrose 4-phosphate + D-Fructose 6-phosphate <=> Sedoheptulose 7-phosphate + D-Glyceraldehyde 3-phosphate. Reaction R08575 (tal), as in step 7 of module M00004.
10. From the product of step 8: Sedoheptulose 1,7-bisphosphate => Sedoheptulose 7-phosphate. Reaction R01845. No gene is listed for this step.
11. Sedoheptulose 7-phosphate + D-Glyceraldehyde 3-phosphate <=> D-Ribose 5-phosphate + D-Xylulose 5-phosphate. Reaction R01641 (FDZ84_00725, FDZ84_02325, tkt), as in step 6 of module M00004.
12. D-Ribose 5-phosphate <=> D-Ribulose 5-phosphate. Reaction R01056 (FDZ84_01150, FDZ84_18585), as in step 5 of module M00004.
13. From the product of step 11: D-Xylulose 5-phosphate <=> D-Ribulose 5-phosphate. Reaction R01529 (rpe), as in step 4 of module M00004.
14. D-Ribulose 5-phosphate => D-Ribulose 1,5-bisphosphate. Reaction R01523. No gene is listed for this step.

## Reductive citrate cycle (Arnon-Buchanan cycle) (module M00173, partly present)
1. Acetyl-CoA <=> Pyruvate. 2 Reduced ferredoxin + Acetyl-CoA + CO2 + 2 H+ <=> 2 Oxidized ferredoxin + Pyruvate + CoA (R01196, EC 1.2.7.11). Catalysed by 2-oxoglutarate/2-oxoacid ferredoxin oxidoreductase subunit alpha: FDZ84_36350; 2-oxoglutarate/2-oxoacid ferredoxin oxidoreductase subunit beta: FDZ84_36345.
2. Pyruvate => Phosphoenolpyruvate. ATP + Pyruvate + H2O <=> AMP + Phosphoenolpyruvate + Orthophosphate (R00199, EC 2.7.9.2). Catalysed by pyruvate, water dikinase: ppsA (FDZ84_34300).
3. Phosphoenolpyruvate => Oxaloacetate. Reaction R00345. No gene is listed for this step.
  Alternative to steps 2-3: Pyruvate => Oxaloacetate. ATP + Pyruvate + HCO3- <=> ADP + Orthophosphate + Oxaloacetate (R00344, EC 6.4.1.1). Catalysed by pyruvate carboxylase: FDZ84_05575.
4. Oxaloacetate <=> (S)-Malate. Reaction R00342 (FDZ84_31370), as in step 10 of module M00009.
5. (S)-Malate <=> Fumarate. Reaction R01082 (FDZ84_21275, FDZ84_16525), as in step 9 of module M00009.
6. Fumarate <=> Succinate. Reaction R02164 (FDZ84_07895, FDZ84_17590, FDZ84_07900, FDZ84_17595, sdhC, FDZ84_07890), as in step 8 of module M00009.
7. Succinate <=> Succinyl-CoA. Reaction R00405 (sucD, sucC), as in step 7 of module M00009.
8. Succinyl-CoA <=> 2-Oxoglutarate. Reaction R01197 (FDZ84_36350, FDZ84_36345), as in the alternative to steps 4-5 of module M00009.
9. 2-Oxoglutarate <=> Isocitrate. Reaction R00267 (FDZ84_08075), as in step 3 of module M00009.
10. Isocitrate => cis-Aconitate. Reaction R01900 (acnA), as in step 2 of module M00009.
11. cis-Aconitate => Citrate. Reaction R01325 (acnA), as in step 2 of module M00009.
12. Citrate => (3S)-Citryl-CoA. Reaction R01322. No gene is listed for this step.
13. (3S)-Citryl-CoA => Oxaloacetate + Acetyl-CoA. Reaction R00354. No gene is listed for this step.

## Photorespiration (module M00532, partly present)
1. D-Ribulose 1,5-bisphosphate => 2-Phosphoglycolate + 3-Phospho-D-glycerate. Reaction R03140. No gene is listed for this step.
2. 2-Phosphoglycolate => Glycolate. Reaction R01334. No gene is listed for this step.
3. Glycolate + Oxygen => Glyoxylate + Hydrogen peroxide. Reaction R00475. No gene is listed for this step.
4. Hydrogen peroxide => Oxygen. 2 Hydrogen peroxide <=> Oxygen + 2 H2O (R00009, EC 1.11.1.6). Catalysed by catalase: FDZ84_17495.
5. From the product of step 3: Glyoxylate + L-Glutamate => 2-Oxoglutarate + Glycine. Glycine + 2-Oxoglutarate <=> Glyoxylate + L-Glutamate (R00372, EC 2.6.1.44). Catalysed by alanine-glyoxylate transaminase / serine-glyoxylate transaminase / serine-pyruvate transaminase: FDZ84_27425.
  Alternative to step 5: Glyoxylate => Glycine. L-Alanine + Glyoxylate <=> Pyruvate + Glycine (R00369, EC 2.6.1.44). Catalysed by alanine-glyoxylate transaminase / serine-glyoxylate transaminase / serine-pyruvate transaminase: FDZ84_27425.
6. Glycine => L-Serine. 5,10-Methylenetetrahydrofolate + Glycine + H2O <=> Tetrahydrofolate + L-Serine (R00945, EC 2.1.2.1). Catalysed by glycine hydroxymethyltransferase: FDZ84_03765.
7. L-Serine + Glyoxylate <=> Hydroxypyruvate + Glycine (R00588, EC 2.6.1.45). Catalysed by alanine-glyoxylate transaminase / serine-glyoxylate transaminase / serine-pyruvate transaminase: FDZ84_27425.
8. Hydroxypyruvate => D-Glycerate. Reaction R01388 or R01392. No gene is listed for this step.
9. D-Glycerate => 3-Phospho-D-glycerate. Reaction R01514. No gene is listed for this step.
10. From the product of step 7: Glycine => Ammonia. Reaction R01221 (gcvP, lpdA, gcvT, FDZ84_30690, gcvH), as in step 4 of module M00621.

## Further reactions
  Acetyl-CoA => Malonyl-CoA. ATP + Acetyl-CoA + HCO3- <=> ADP + Orthophosphate + Malonyl-CoA (R00742, EC 6.4.1.2). Catalysed by acetyl-CoA carboxylase, biotin carboxylase subunit: FDZ84_26390, FDZ84_27430, FDZ84_28035, FDZ84_29770, FDZ84_34620; acetyl-CoA carboxylase biotin carboxyl carrier protein: FDZ84_01045, FDZ84_07010, FDZ84_26385, FDZ84_27435, FDZ84_27825, accB (FDZ84_28030), FDZ84_29765, FDZ84_34625; acetyl-CoA/propionyl-CoA/long-chain acyl-CoA carboxylase, biotin carboxylase, biotin carboxyl carrier protein: FDZ84_00790; acetyl-CoA/propionyl-CoA carboxylase carboxyl transferase subunit: FDZ84_19780.
  3-Hydroxypropionyl-CoA => Propenoyl-CoA. 3-Hydroxypropionyl-CoA <=> Propenoyl-CoA + H2O (R03045, EC 4.2.1.17). Catalysed by 3-hydroxyacyl-CoA dehydrogenase / enoyl-CoA hydratase / 3-hydroxybutyryl-CoA epimerase: FDZ84_06630.
  2-Methylfumaryl-CoA <=> 3-Methylfumaryl-CoA (R09283, EC 5.4.1.3). Catalysed by 2-methylfumaryl-CoA isomerase: FDZ84_27925.
  3-Methylfumaryl-CoA => (3S)-Citramalyl-CoA. 3-Methylfumaryl-CoA + H2O <=> (3S)-Citramalyl-CoA (R09282, EC 4.2.1.153). Catalysed by 3-methylfumaryl-CoA hydratase: FDZ84_33570.
  Crotonoyl-CoA <=> (S)-3-Hydroxybutanoyl-CoA. (S)-3-Hydroxybutanoyl-CoA <=> Crotonoyl-CoA + H2O (R03026, EC 4.2.1.17). Catalysed by 3-hydroxyacyl-CoA dehydrogenase / enoyl-CoA hydratase / 3-hydroxybutyryl-CoA epimerase: FDZ84_06630.
  (S)-3-Hydroxybutanoyl-CoA <=> Acetoacetyl-CoA. (S)-3-Hydroxybutanoyl-CoA + NAD+ <=> Acetoacetyl-CoA + NADH + H+ (R01975, EC 1.1.1.35). Catalysed by 3-hydroxyacyl-CoA dehydrogenase / enoyl-CoA hydratase / 3-hydroxybutyryl-CoA epimerase: FDZ84_06630; 3-hydroxyacyl-CoA dehydrogenase: FDZ84_32615.
  Acetoacetyl-CoA <=> Acetyl-CoA. 2 Acetyl-CoA <=> CoA + Acetoacetyl-CoA (R00238, EC 2.3.1.16, 2.3.1.9). Catalysed by acetyl-CoA C-acetyltransferase: FDZ84_06145, FDZ84_06635, FDZ84_16385, FDZ84_17640, FDZ84_23770, FDZ84_27850, FDZ84_29725, FDZ84_36685.
  (2S)-Ethylmalonyl-CoA <=> (2R)-Ethylmalonyl-CoA (R09979, EC 5.1.99.1). Catalysed by methylmalonyl-CoA/ethylmalonyl-CoA epimerase: mce.
  (S)-Malate <=> Pyruvate. (S)-Malate + NAD+ <=> Pyruvate + CO2 + NADH + H+ (R00214, EC 1.1.1.38). Catalysed by malate dehydrogenase (oxaloacetate-decarboxylating): FDZ84_06955, FDZ84_14600.
  Acetate <=> Acetyl phosphate. ATP + Acetate <=> ADP + Acetyl phosphate (R00315, EC 2.7.2.1). Catalysed by acetate kinase: FDZ84_21775.
  Acetate => Acetyl-CoA. ATP + Acetate + CoA <=> AMP + Diphosphate + Acetyl-CoA (R00235, EC 6.2.1.1). Catalysed by acetyl-CoA synthetase: acs (FDZ84_13560), FDZ84_24155, FDZ84_32585, FDZ84_33650, acsA (FDZ84_34325), acs (FDZ84_34775).
  Formate + Tetrahydrofolate => 10-Formyltetrahydrofolate. Tetrahydrofolate + Formate + ATP <=> ADP + Orthophosphate + 10-Formyltetrahydrofolate (R00943, EC 6.3.4.3). Catalysed by formate--tetrahydrofolate ligase: FDZ84_03490.
  10-Formyltetrahydrofolate => 5,10-Methenyltetrahydrofolate. 5,10-Methenyltetrahydrofolate + H2O <=> 10-Formyltetrahydrofolate + H+ (R01655, EC 3.5.4.9). Catalysed by methylenetetrahydrofolate dehydrogenase (NADP+) / methenyltetrahydrofolate cyclohydrolase: FDZ84_08120.
  5,10-Methenyltetrahydrofolate => 5,10-Methylenetetrahydrofolate. 5,10-Methylenetetrahydrofolate + NADP+ <=> 5,10-Methenyltetrahydrofolate + NADPH (R01220, EC 1.5.1.5). Catalysed by methylenetetrahydrofolate dehydrogenase (NADP+) / methenyltetrahydrofolate cyclohydrolase: FDZ84_08120.
  5,10-Methylenetetrahydrofolate => 5-Methyltetrahydrofolate. 5-Methyltetrahydrofolate + NAD+ <=> 5,10-Methylenetetrahydrofolate + NADH + H+ (R07168, EC 1.5.1.54). Catalysed by methylenetetrahydrofolate reductase (NADH): FDZ84_03485, FDZ84_21020.
  Propanoyl-CoA => Propenoyl-CoA. Propanoyl-CoA + Oxygen <=> Propenoyl-CoA + Hydrogen peroxide (R12356, EC 1.3.3.6). Catalysed by acyl-CoA oxidase: FDZ84_11060.
  3-Oxopropanoate => Acetyl-CoA. 3-Oxopropanoate + CoA + NAD+ <=> Acetyl-CoA + CO2 + NADH + H+ (R00705, EC 1.2.1.18, 1.2.1.27). Catalysed by malonate-semialdehyde dehydrogenase (acetylating) / methylmalonate-semialdehyde dehydrogenase: FDZ84_19200, FDZ84_24340.
  3-Oxopropanoate => Acetyl-CoA. 3-Oxopropanoate + CoA + NADP+ <=> Acetyl-CoA + CO2 + NADPH + H+ (R00706, EC 1.2.1.18). Catalysed by malonate-semialdehyde dehydrogenase (acetylating) / methylmalonate-semialdehyde dehydrogenase: FDZ84_19200, FDZ84_24340.
  2-Dehydro-3-deoxy-D-gluconate => 2-Dehydro-3-deoxy-6-phospho-D-gluconate. ATP + 2-Dehydro-3-deoxy-D-gluconate <=> ADP + 2-Dehydro-3-deoxy-6-phospho-D-gluconate (R01541, EC 2.7.1.45). Catalysed by 2-dehydro-3-deoxygluconokinase: FDZ84_04890, FDZ84_25260.
  O-Acetyl-L-serine + Hydrogen sulfide => L-Cysteine. O-Acetyl-L-serine + Hydrogen sulfide <=> L-Cysteine + Acetate (R00897, EC 2.5.1.47). Catalysed by cysteine synthase: FDZ84_22230.
  D-Ribose 5-phosphate <=> 5-Phospho-alpha-D-ribose 1-diphosphate. ATP + D-Ribose 5-phosphate <=> AMP + 5-Phospho-alpha-D-ribose 1-diphosphate (R01049, EC 2.7.6.1). Catalysed by ribose-phosphate pyrophosphokinase: FDZ84_15695.
  2-Oxoglutarate <=> L-Glutamate. L-Glutamate + NADP+ + H2O <=> 2-Oxoglutarate + Ammonia + NADPH + H+ (R00248, EC 1.4.1.3). Catalysed by glutamate dehydrogenase (NAD(P)+): FDZ84_36085, FDZ84_36140.
  (Z)-But-2-ene-1,2,3-tricarboxylate <=> (2S,3R)-3-Hydroxybutane-1,2,3-tricarboxylate. (2S,3R)-3-Hydroxybutane-1,2,3-tricarboxylate <=> (Z)-But-2-ene-1,2,3-tricarboxylate + H2O (R04425, EC 4.2.1.99). Catalysed by aconitate hydratase A / 2-methylisocitrate dehydratase: acnA.
  Pyruvate => Acetyl-CoA. Pyruvate + CoA + NAD+ <=> Acetyl-CoA + CO2 + NADH + H+ (R00209, EC 1.2.1.104). Catalysed by pyruvate dehydrogenase E1 component subunit alpha: pdhA (FDZ84_03665), pdhA (FDZ84_34330); pyruvate dehydrogenase E1 component subunit beta: FDZ84_03660, FDZ84_34335; pyruvate dehydrogenase E1 component: aceE (FDZ84_19830); dihydrolipoyl dehydrogenase: lpdA; pyruvate dehydrogenase E2 component (dihydrolipoyllysine-residue acetyltransferase): FDZ84_01805, FDZ84_03655, sucB (FDZ84_20705), FDZ84_34340.
  Butanoyl-CoA => Crotonoyl-CoA. Butanoyl-CoA + FAD <=> FADH2 + Crotonoyl-CoA (R01175, EC 1.3.3.6). Catalysed by acyl-CoA oxidase: FDZ84_11060.
  (S)-3-Hydroxybutanoyl-CoA <=> Acetoacetyl-CoA. (S)-3-Hydroxybutanoyl-CoA + NADP+ <=> Acetoacetyl-CoA + NADPH + H+ (R01976, EC 1.1.1.157). Catalysed by 3-hydroxybutyryl-CoA dehydrogenase: FDZ84_21695, FDZ84_28205.
  2-Oxoglutarate => Succinyl-CoA. 2-Oxoglutarate + CoA + NAD+ <=> Succinyl-CoA + CO2 + NADH + H+ (R08549, EC 1.2.1.105). Catalysed by dihydrolipoyl dehydrogenase: lpdA; 2-oxoglutarate dehydrogenase E2 component (dihydrolipoamide succinyltransferase): FDZ84_27550; multifunctional 2-oxoglutarate metabolism enzyme: FDZ84_06870.
  alpha-D-Glucose 6-phosphate <=> beta-D-Fructose 6-phosphate (R02740, EC 5.3.1.9). Catalysed by glucose-6-phosphate isomerase: FDZ84_02335.
  L-Serine => Ammonia + Pyruvate. L-Serine <=> Pyruvate + Ammonia (R00220, EC 4.3.1.17, 4.3.1.19). Catalysed by L-serine dehydratase: FDZ84_06830; threonine dehydratase: FDZ84_16420, FDZ84_32520, ilvA (FDZ84_33225).
  Formate => CO2. Formate + NAD+ <=> H+ + CO2 + NADH (R00519, EC 1.17.1.9). Catalysed by formate dehydrogenase major subunit: FDZ84_30890, FDZ84_30895, FDZ84_34475; formate dehydrogenase iron-sulfur subunit: FDZ84_30900.
  Formaldehyde => Formate. Formaldehyde + NAD+ + H2O <=> Formate + NADH + H+ (R00604, EC 1.2.1.46). Catalysed by glutathione-independent formaldehyde dehydrogenase: FDZ84_07750.
  Formaldehyde => Formate. 2 Formaldehyde + H2O <=> Formate + Methanol (R00614, EC 1.2.98.1). Catalysed by formaldehyde dismutase / methanol dehydrogenase: mdo (FDZ84_34730).
  Formamide => Formate + Ammonia. Formamide + H2O <=> Formate + Ammonia (R00524, EC 3.5.1.49). Catalysed by formamidase: FDZ84_33070.

## Other genes on the map
  FDZ84_19875: theronine dehydrogenase [K22969; EC 1.1.1.47]
  FDZ84_30180: theronine dehydrogenase [K22969; EC 1.1.1.47]

## Modules complete in this genome
  Serine biosynthesis, glycerate-3P => serine (M00020)
  Citrate cycle, first carbon oxidation, oxaloacetate => 2-oxoglutarate (M00010)
  Citrate cycle, second carbon oxidation, 2-oxoglutarate => oxaloacetate (M00011)
  Glyoxylate cycle (M00012)
  Glycolysis, core module involving three-carbon compounds (M00002)
  Pentose phosphate pathway (Pentose phosphate cycle) (M00004)
  PRPP biosynthesis, ribose-5P => PRPP (M00005)
  Pentose phosphate pathway, oxidative phase, glucose-6P => ribulose-5P (M00006)
  Glycolysis (Embden-Meyerhof pathway), glucose => pyruvate (M00001)
  Pentose phosphate pathway, non-oxidative phase, fructose-6P => ribose-5P (M00007)
  Entner-Doudoroff pathway, glucose-6P => glyceraldehyde-3P + pyruvate (M00008)
  Citrate cycle (TCA cycle, Krebs cycle) (M00009)
  Propanoyl-CoA metabolism, propanoyl-CoA => succinyl-CoA (M00741)
  Glycine cleavage system (M00621)
  Pyruvate oxidation, pyruvate => acetyl-CoA (M00307)
